Oxidative Phosphorylation in an organism or community that the file does not name
Subsystem of GCF_022693625.1 (pascalaldo/bigg_models_data), a genome-scale metabolic model of an organism or community that the file does not name. It holds 8 reactions and 16 genes.
The model file names no subsystems; reactions are grouped by the subsystem or pathway that their identifiers have in BiGG, VMH, KEGG or MetaCyc, so a group may be only a fragment of its pathway.

1. ATP synthase (four protons for one ATP) (periplasm) (ATPS4rpp), EC 3.6.3.14
   ADP [cytosol] + 4 H+ [periplasm] + Phosphate [cytosol] <=> ATP [cytosol] + H2O [cytosol] + 3 H+ [cytosol]
   Genes: CLOINNGCF_022693625_04625 or (CLOINNGCF_022693625_04625 and CLOINNGCF_022693625_04630)

2. Calcium transport via ABC system (CA2abc), EC 3.6.3.8
   ATP [cytosol] + Calcium [extracellular space] + H2O [cytosol] => ADP [cytosol] + Calcium [cytosol] + H+ [cytosol] + Phosphate [cytosol]
   Genes: CLOINNGCF_022693625_12105 or CLOINNGCF_022693625_23935

3. Nitrate reductase (Ubiquinol-8) (periplasm) (NO3R1pp)
   2 H+ [cytosol] + Nitrate [cytosol] + Ubiquinol-8 [cytosol] => H2O [cytosol] + 2 H+ [periplasm] + Nitrite [cytosol] + Ubiquinone-8 [cytosol]

4. Nitrite Reductase (NADH) (NTRIR2x), EC 1.7.1.15, 1.7.1.4
   5 H+ + 3 NADH + Nitrite => 2 H2O + 3 NAD+ + Ammonium  (cytosol)
   Genes: CLOINNGCF_022693625_02635 or CLOINNGCF_022693625_21375

5. Thioredoxin reductase (NADPH) (TRDR), EC 1.6.4.5, 1.8.1.9
   H+ + NADPH + Oxidized thioredoxin => NADP+ + Reduced thioredoxin  (cytosol)
   Genes: CLOINNGCF_022693625_00335 or CLOINNGCF_022693625_00340 or CLOINNGCF_022693625_03270 or CLOINNGCF_022693625_03275 or CLOINNGCF_022693625_08060 or CLOINNGCF_022693625_11360 or CLOINNGCF_022693625_12245 or CLOINNGCF_022693625_22445

6. Cytochrome oxidase bd (menaquinol-8: 2 protons) (periplasm) (CYTBD2pp)
   2 H+ [cytosol] + Menaquinol 8 [cytosol] + 0.5 O2 [cytosol] => H2O [cytosol] + 2 H+ [periplasm] + Menaquinone 8 [cytosol]
   Genes: CLOINNGCF_022693625_04870

7. NADPH Quinone Reductase (Menaquinone-8) (NADPHQR3)
   H+ + Menaquinone 8 + NADPH => Menaquinol 8 + NADP+  (cytosol)
   Genes: CLOINNGCF_022693625_14505

8. Quinol monooxygenase (menaquinol 8) (QMO3)
   Menaquinol 8 + 2 O2 => 2 H+ + Menaquinone 8 + 2 Superoxide anion  (cytosol)

Genes: CLOINNGCF_022693625_04625, CLOINNGCF_022693625_04630, CLOINNGCF_022693625_12105, CLOINNGCF_022693625_23935, CLOINNGCF_022693625_04870, CLOINNGCF_022693625_14505, CLOINNGCF_022693625_02635, CLOINNGCF_022693625_21375, CLOINNGCF_022693625_00335, CLOINNGCF_022693625_00340, CLOINNGCF_022693625_03270, CLOINNGCF_022693625_03275, CLOINNGCF_022693625_08060, CLOINNGCF_022693625_11360, CLOINNGCF_022693625_12245, CLOINNGCF_022693625_22445